One subsystem of EMBL GEMs Inquilinus limosus DSM 16000, a genome-scale metabolic model of Inquilinus limosus DSM 16000: 3 reactions and 5 genes.
The model file names no subsystems; reactions are grouped by the subsystem or pathway that their identifiers have in BiGG, VMH, KEGG or MetaCyc, so a group may be only a fragment of its pathway.

1. L-alanine dehydrogenase, EC 1.4.1.1
   L-Alanine + H2O + NAD+ -> H+ + NADH + Ammonium + Pyruvate  (cytosol)
   Genes: WP_026873523.1

2. Pyridoxal-5-phosphate synthase
   Glyceraldehyde 3-phosphate + L-Glutamine + Alpha-D-Ribose 5-phosphate -> L-Glutamate + H+ + 3 H2O + Phosphate + Pyridoxal 5'-phosphate  (cytosol)
   Genes: WP_026873028.1 and WP_026873029.1

3. Ornithine transacetylase, EC 2.3.1.35
   N2-Acetyl-L-ornithine + L-Glutamate <-> N-Acetyl-L-glutamate + Ornithine  (cytosol)
   Genes: WP_026869307.1 or WP_026872659.1

Genes: WP_026873523.1, WP_026869307.1, WP_026872659.1, WP_026873028.1, WP_026873029.1

Subsystem: Amino Acid Metabolism